Beta oxidation of even-chain fatty acids (peroxisomal) in an organism or community that the file does not name
Subsystem of workspaceTestingODEs20thAug (franciscozorrilla/Chalmers-iGEM2018), a genome-scale metabolic model of an organism or community that the file does not name. It holds 48 reactions.

reaction | equation | compartment | EC | gene rule | PMID
HMR_3053: HMR 3053 | 12,15,18,21-tetracosatetraenoyl-CoA + 11 CoA + 11 H2O + 11 NAD+ + 7 O2 <-> 12 acetyl-CoA + 11 H+ + 7 H2O2 + 11 NADH | peroxisome | - | - | -
HMR_3060 | 3-oxohexacosanoyl-CoA + CoA <-> acetyl-CoA + tetracosanoyl-CoA | peroxisome | 2.3.1.16 | - | -
HMR_3065: Acetyl Coenzyme A C-Acyltransferase | 3-oxotetracosanoyl-CoA + CoA <-> acetyl-CoA + docosanoyl-CoA | peroxisome | 2.3.1.16 | - | -
HMR_3069: Acetyl Coenzyme A C-Acyltransferase | 3-oxodocosanoyl-CoA + CoA <-> acetyl-CoA + eicosanoyl-CoA | peroxisome | 2.3.1.16 | - | -
HMR_3073: Acetyl Coenzyme A C-Acyltransferase | 3-oxoeicosanoyl-CoA + CoA <-> acetyl-CoA + stearoyl-CoA | peroxisome | 2.3.1.16 | - | -
HMR_3077 | 3-oxooctadecanoyl-CoA + CoA <-> acetyl-CoA + palmitoyl-CoA | peroxisome | 2.3.1.16 | - | -
HMR_3081 | 3-oxopalmitoyl-CoA + CoA <-> acetyl-CoA + myristoyl-CoA | peroxisome | 2.3.1.16 | - | -
HMR_3085 | 3-oxotetradecanoyl-CoA + CoA <-> acetyl-CoA + lauroyl-CoA | peroxisome | 2.3.1.16 | - | -
HMR_3089 | 3-oxododecanoyl-CoA + CoA <-> acetyl-CoA + decanoyl-CoA | peroxisome | 2.3.1.16 | - | -
HMR_3093 | 3-oxodecanoyl-CoA + CoA <-> acetyl-CoA + octanoyl-CoA | peroxisome | 2.3.1.16 | - | -
HMR_3097: Acetyl Coenzyme A C-Acyltransferase | 3-oxooctanoyl-CoA + CoA <-> acetyl-CoA + hexanoyl-CoA | peroxisome | 2.3.1.16 | - | -
HMR_3101: Acetyl Coenzyme A C-Acyltransferase | 3-oxohexanoyl-CoA + CoA <-> acetyl-CoA + butyryl-CoA | peroxisome | 2.3.1.16 | - | -
HMR_3102: Acyl Coenzyme A Oxidase | butyryl-CoA + O2 <-> crotonyl-CoA + H2O2 | peroxisome | 1.3.3.6 | - | -
HMR_3103 | crotonyl-CoA + H2O <-> (S)-3-hydroxybutyryl-CoA | peroxisome | 4.2.1.17 | - | -
HMR_3104 | (S)-3-hydroxybutyryl-CoA + NAD+ <-> acetoacetyl-CoA + H+ + NADH | peroxisome | 1.1.1.35, 1.1.1.211 | - | -
HMR_3098: Acyl Coenzyme A Oxidase | hexanoyl-CoA + O2 <-> (2E)-hexenoyl-CoA + H2O2 | peroxisome | 1.3.3.6 | - | -
HMR_3099: Enoyl Coenzyme A Hydratase | (2E)-hexenoyl-CoA + H2O <-> (S)-hydroxyhexanoyl-CoA | peroxisome | 4.2.1.17 | - | -
HMR_3100: 3-Hydroxyacyl Coenzyme A Dehydrogenase | (S)-hydroxyhexanoyl-CoA + NAD+ <-> 3-oxohexanoyl-CoA + H+ + NADH | peroxisome | 1.1.1.35, 1.1.1.211 | - | -
HMR_3094: Acyl Coenzyme A Oxidase | O2 + octanoyl-CoA <-> (2E)-octenoyl-CoA + H2O2 | peroxisome | 1.3.3.6 | - | -
HMR_3095: Enoyl Coenzyme A Hydratase | (2E)-octenoyl-CoA + H2O <-> (S)-hydroxyoctanoyl-CoA | peroxisome | 4.2.1.17 | - | -
HMR_3096: 3-Hydroxyacyl Coenzyme A Dehydrogenase | (S)-hydroxyoctanoyl-CoA + NAD+ <-> 3-oxooctanoyl-CoA + H+ + NADH | peroxisome | 1.1.1.35, 1.1.1.211 | - | -
HMR_3090 | decanoyl-CoA + O2 <-> (2E)-decenoyl-CoA + H2O2 | peroxisome | 1.3.3.6 | - | -
HMR_3091 | (2E)-decenoyl-CoA + H2O <-> (S)-hydroxydecanoyl-CoA | peroxisome | 4.2.1.17 | - | -
HMR_3092 | (S)-hydroxydecanoyl-CoA + NAD+ <-> 3-oxodecanoyl-CoA + H+ + NADH | peroxisome | 1.1.1.35, 1.1.1.211 | - | -
HMR_3086 | lauroyl-CoA + O2 <-> (2E)-dodecenoyl-CoA + H2O2 | peroxisome | 1.3.3.6 | - | -
HMR_3087 | (2E)-dodecenoyl-CoA + H2O <-> (S)-3-hydroxydodecanoyl-CoA | peroxisome | 4.2.1.17 | - | -
HMR_3088 | (S)-3-hydroxydodecanoyl-CoA + NAD+ <-> 3-oxododecanoyl-CoA + H+ + NADH | peroxisome | 1.1.1.35, 1.1.1.211 | - | -
HMR_3082 | myristoyl-CoA + O2 <-> (2E)-tetradecenoyl-CoA + H2O2 | peroxisome | 1.3.3.6 | - | -
HMR_3083 | (2E)-tetradecenoyl-CoA + H2O <-> (S)-3-hydroxytetradecanoyl-CoA | peroxisome | 4.2.1.17 | - | -
HMR_3084 | (S)-3-hydroxytetradecanoyl-CoA + NAD+ <-> 3-oxotetradecanoyl-CoA + H+ + NADH | peroxisome | 1.1.1.35, 1.1.1.211 | - | -
HMR_3078 | O2 + palmitoyl-CoA <-> (2E)-hexadecenoyl-CoA + H2O2 | peroxisome | 1.3.3.6 | - | -
HMR_3079 | (2E)-hexadecenoyl-CoA + H2O <-> (S)-3-hydroxyhexadecanoyl-CoA | peroxisome | 4.2.1.17 | - | -
HMR_3080 | (S)-3-hydroxyhexadecanoyl-CoA + NAD+ <-> 3-oxopalmitoyl-CoA + H+ + NADH | peroxisome | 1.1.1.35, 1.1.1.211 | - | -
HMR_3074 | O2 + stearoyl-CoA <-> (2E)-octadecenoyl-CoA + H2O2 | peroxisome | 1.3.3.6 | - | -
HMR_3075: Enoyl Coenzyme A Hydratase | (2E)-octadecenoyl-CoA + H2O <-> 3-hydroxyoctadecanoyl-CoA | peroxisome | 4.2.1.17 | - | -
HMR_3076: 3-Hydroxyacyl Coenzyme A Dehydrogenase | 3-hydroxyoctadecanoyl-CoA + NAD+ <-> 3-oxooctadecanoyl-CoA + H+ + NADH | peroxisome | 1.1.1.35, 1.1.1.211 | - | -
HMR_3070: Acyl Coenzyme A Oxidase | eicosanoyl-CoA + O2 <-> (2E)-eicosenoyl-CoA + H2O2 | peroxisome | 1.3.3.6 | - | -
HMR_3071: Enoyl Coenzyme A Hydratase | (2E)-eicosenoyl-CoA + H2O <-> 3-hydroxyeicosanoyl-CoA | peroxisome | 4.2.1.17 | - | -
HMR_3072: 3-Hydroxyacyl Coenzyme A Dehydrogenase | 3-hydroxyeicosanoyl-CoA + NAD+ <-> 3-oxoeicosanoyl-CoA + H+ + NADH | peroxisome | 1.1.1.35, 1.1.1.211 | - | -
HMR_3066: Acyl Coenzyme A Oxidase | docosanoyl-CoA + O2 <-> (2E)-docosenoyl-CoA + H2O2 | peroxisome | 1.3.3.6 | - | -
HMR_3067: Enoyl Coenzyme A Hydratase | (2E)-docosenoyl-CoA + H2O <-> 3-hydroxydocosanoyl-CoA | peroxisome | 4.2.1.17 | - | -
HMR_3068: 3-Hydroxyacyl Coenzyme A Dehydrogenase | 3-hydroxydocosanoyl-CoA + NAD+ <-> 3-oxodocosanoyl-CoA + H+ + NADH | peroxisome | 1.1.1.35, 1.1.1.211 | - | -
HMR_3062: Acyl Coenzyme A Oxidase | O2 + tetracosanoyl-CoA <-> (2E)-tetracosenoyl-CoA + H2O2 | peroxisome | 1.3.3.6 | - | -
HMR_3063: Enoyl Coenzyme A Hydratase | (2E)-tetracosenoyl-CoA + H2O <-> 3-hydroxytetracosanoyl-CoA | peroxisome | 4.2.1.17 | - | -
HMR_3064: 3-Hydroxyacyl Coenzyme A Dehydrogenase | 3-hydroxytetracosanoyl-CoA + NAD+ <-> 3-oxotetracosanoyl-CoA + H+ + NADH | peroxisome | 1.1.1.35, 1.1.1.211 | - | -
HMR_3057: Acyl Coenzyme A Oxidase | hexacosanoyl-CoA + O2 <-> (2E)-hexacosenoyl-CoA + H2O2 | peroxisome | 1.3.3.6 | - | -
HMR_3058: Enoyl Coenzyme A Hydratase | (2E)-hexacosenoyl-CoA + H2O <-> 3-hydroxyhexacosanoyl-CoA | peroxisome | 4.2.1.17 | - | -
HMR_3059: 3-Hydroxyacyl Coenzyme A Dehydrogenase | 3-hydroxyhexacosanoyl-CoA + NAD+ <-> 3-oxohexacosanoyl-CoA + H+ + NADH | peroxisome | 1.1.1.35, 1.1.1.211 | - | -